# Cardiolipin Biosynthesis CL(16:0/16:0/i-21:0/a-25:0) (SMP0301617)

Organism: Mus musculus
Category: Metabolite Pathway / Metabolic

## Reactions among these elements
1. Dihydroxyacetone phosphate + NADH => Glycerol 3-phosphate + NAD; enzyme: Glycerol-3-phosphate dehydrogenase [NAD(+)], cytoplasmic (Gpd1)

## Proteins
Glycerol-3-phosphate dehydrogenase [NAD(+)], cytoplasmic (Gpd1, P13707); Glycerol-3-phosphate dehydrogenase [NAD(+)], cytoplasmic (Gpd1, Q5DTS5); 1-Acyl-sn-glycerol-3-phosphate acyltransferase epsilon (Agpat5, Q9D1E8); 1-acyl-sn-glycerol-3-phosphate acyltransferase epsilon (Agpat5, Q8CGN6); Phosphatidate cytidylyltransferase 2 (Cds2, Q99L43); Phosphatidate cytidylyltransferase 2 (Cds2, Q6NSU1); CDP-diacylglycerol--glycerol-3-phosphate 3-phosphatidyltransferase, mitochondrial (Pgs1, Q8BHF7); CDP-diacylglycerol--glycerol-3-phosphate 3-phosphatidyltransferase, mitochondrial (Pgs1, Q8R4R7); Phosphatidylglycerophosphatase and protein-tyrosine phosphatase 1 (Ptpmt1, Q66GT5); Phosphatidylglycerophosphatase and protein-tyrosine phosphatase 1 (Ptpmt1, Q9D622); Glycerol-3-phosphate acyltransferase; Cardiolipin synthase

## Genes in the diagram
Gpam, Crls1

## Metabolites
CDP-DG(14:0/14:0); CDP-DG(16:0/14:0); Coenzyme A; Cytidine monophosphate; Cytidine triphosphate; Dihydroxyacetone phosphate; Glycerol 3-phosphate; Hydrogen Ion; LysoPA(16:0/0:0); NAD; NADH; Oleoyl-CoA; PA(16:0/14:0); PG(16:0/16:0); PGP(16:0/14:0); Phosphate; Pyrophosphate; Tetradecanoyl-CoA ; Water

## Description
Cardiolipin (CL) is an important component of the inner mitochondrial membrane where it constitutes about 20% of the total lipid composition. It is essential for the optimal function of numerous enzymes that are involved in mitochondrial energy metabolism (Wikipedia). Cardiolipin biosynthesis occurs mainly in the mitochondria, but there also exists an alternative synthesis route for CDP-diacylglycerol that takes place in the endoplasmic reticulum. This second route may supplement this pathway. All membrane-localized enzymes are coloured dark green in the image. First, dihydroxyacetone phosphate (or glycerone phosphate) from glycolysis is used by the cytosolic enzyme glycerol-3-phosphate dehydrogenase [NAD(+)] to synthesize sn-glycerol 3-phosphate. Second, the mitochondrial outer membrane enzyme glycerol-3-phosphate acyltransferase esterifies an acyl-group to the sn-1 position of sn-glycerol 3-phosphate to form 1-acyl-sn-glycerol 3-phosphate (lysophosphatidic acid or LPA). Third, the enzyme 1-acyl-sn-glycerol-3-phosphate acyltransferase converts LPA into phosphatidic acid (PA or 1,2-diacyl-sn-glycerol 3-phosphate) by esterifying an acyl-group to the sn-2 position of the glycerol backbone. PA is then transferred to the inner mitochondrial membrane to continue cardiolipin synthesis. Fourth, magnesium-dependent phosphatidate cytidylyltransferase catalyzes the conversion of PA into CDP-diacylglycerol. Fifth, CDP-diacylglycerol--glycerol-3-phosphate 3-phosphatidyltransferase synthesizes phosphatidylglycerophosphate (PGP). Sixth, phosphatidylglycerophosphatase and protein-tyrosine phosphatase dephosphorylates PGP to form phosphatidylglycerol (PG). Last, cardiolipin synthase catalyzes the synthesis of cardiolipin by transferring a phosphatidyl group from a second CDP-diacylglycerol to PG. It requires a divalent metal cation cofactor.

## References
PMID 3027100, PMID 3755721, PMID 3015943, PMID 1721057, PMID 16682971, PMID 16141072